AAA044D11Balanced (celawson87/reverseEcology): Methylglyoxal Metabolism|Glycerolipid and Glycerophospholipid Metabolism in Bacteria|Entner-Doudoroff Pathway|Pyruvate metabolism II: acetyl-CoA, acetogenesis from pyruvate
Organism: an organism or community that the file does not name
6 reactions and 4 genes.

1. aldehyde dehydrogenase (glyoxylate, NAD)
   H2O + NAD + Glyoxalate ⇌ 2 H+ + NADH + Oxalate  (cytoplasm)
   Genes: kb|g.236171.CDS.507 or kb|g.236171.CDS.725 or kb|g.236171.CDS.26 or kb|g.236171.CDS.25

2. Imidazole acetaldehyde:NAD+ oxidoreductase, EC 1.2.1.3
   H2O + NAD + Imidazole acetaldehyde → 2 H+ + NADH + 4-Imidazoleacetate  (cytoplasm)
   Genes: kb|g.236171.CDS.507 or kb|g.236171.CDS.725 or kb|g.236171.CDS.26 or kb|g.236171.CDS.25

3. Acetaldehyde:NAD+ oxidoreductase, EC 1.2.1.3, 1.2.1.5
   Acetaldehyde + H2O + NAD → Acetate + 2 H+ + NADH  (cytoplasm)
   Genes: kb|g.236171.CDS.507 or kb|g.236171.CDS.725 or kb|g.236171.CDS.26 or kb|g.236171.CDS.25

4. 4-Aminobutyraldehyde:NAD+ oxidoreductase, EC 1.2.1.3
   H2O + NADP + 4-Aminobutanal → 2 H+ + NADPH + GABA  (cytoplasm)
   Genes: kb|g.236171.CDS.507 or kb|g.236171.CDS.725 or kb|g.236171.CDS.26 or kb|g.236171.CDS.25

5. aldehyde dehydrogenase (aminoacetaldehyde, NAD)
   H2O + NAD + Aminoacetaldehyde → Glycine + 2 H+ + NADH  (cytoplasm)
   Genes: kb|g.236171.CDS.507 or kb|g.236171.CDS.725 or kb|g.236171.CDS.26 or kb|g.236171.CDS.25

6. D-Glyceraldehyde:NAD+ oxidoreductase, EC 1.2.1.3
   H2O + NAD + D-Glyceraldehyde → 2 H+ + NADH + Glycerate  (cytoplasm)
   Genes: kb|g.236171.CDS.507 or kb|g.236171.CDS.725 or kb|g.236171.CDS.26 or kb|g.236171.CDS.25

Genes: kb|g.236171.CDS.507, kb|g.236171.CDS.725, kb|g.236171.CDS.26, kb|g.236171.CDS.25